One subsystem of KBase model GCF_001606025.1, a genome-scale metabolic model of Psychrobacter alimentarius: 13 reactions and 10 genes.
The model file names no subsystems; reactions are grouped by the subsystem or pathway that their identifiers have in BiGG, VMH, KEGG or MetaCyc, so a group may be only a fragment of its pathway.

- L-Glutamine + Chorismate ⇌ L-Glutamate + ADC in the cytosol. chorismate:L-glutamine aminotransferase (EC 2.6.1.85), encoded by A3K91_RS07235 or (A3K91_RS10695 and A3K91_RS07235) or A3K91_RS12225.
- ATP + L-Glutamate + Dihydropteroate → ADP + Phosphate + H+ + Dihydrofolate in the cytosol. 7,8-dihydropteroate:L-glutamate ligase (ADP-forming) (EC 6.3.2.12, 6.3.2.17), encoded by A3K91_RS02820.
- ATP + L-Glutamate + Tetrahydrofolate → ADP + Phosphate + H+ + THF-L-glutamate in the cytosol. Tetrahydrofolate:L-glutamate gamma-ligase (ADP-forming) (EC 6.3.2.17), encoded by A3K91_RS02820.
- ADC → Pyruvate + H+ + ABEE in the cytosol. 4-amino-4-deoxychorismate pyruvate-lyase (EC 4.1.3.38), encoded by A3K91_RS00890.
- ABEE + 2-Amino-4-hydroxy-6-hydroxymethyl-7-8-dihydropteridinediphosphate → PPi + H+ + Dihydropteroate in the cytosol. 2-amino-4-hydroxy-6-hydroxymethyl-7,8-dihydropteridine-diphosphate:4-aminobenzoate 2-amino-4-hydroxydihydropteridine-6-methenyltransferase (EC 2.5.1.15), encoded by folP.
- ABEE + 6-hydroxymethyl dihydropterin ⇌ H2O + Dihydropteroate in the cytosol. 2-amino-4-hydroxy-6-hydroxymethyl-7,8-dihydropteridine:4-aminobenzoate 2-amino-4-hydroxydihydropteridine-6-methenyltransferase (EC 2.5.1.15), encoded by folP.
- H2O + GTP → Formamidopyrimidine nucleoside triphosphate in the cytosol. GTP 8,9-hydrolase (EC 3.5.4.16), encoded by folE.
- H2O + Formamidopyrimidine nucleoside triphosphate ⇌ Formate + H+ + 2,5-Diaminopyrimidine nucleoside triphosphate in the cytosol. formamidopyrimidine nucleoside triphosphate amidohydrolase (EC 3.5.4.16), encoded by folE.
- 2,5-Diaminopyrimidine nucleoside triphosphate ⇌ 2,5-Diamino-6-(5'-triphosphoryl-3',4'-trihydroxy-2'-oxopentyl)- amino-4-oxopyrimidine in the cytosol. 2,5-Diaminopyrimidine nucleoside triphosphate mutase (EC 3.5.4.16), encoded by folE.
- 2,5-Diamino-6-(5'-triphosphoryl-3',4'-trihydroxy-2'-oxopentyl)- amino-4-oxopyrimidine → H2O + 7,8-Dihydroneopterin 3'-triphosphate in the cytosol. 2-Amino-4-hydroxy-6-(erythro-1,2,3-trihydroxypropyl) dihydropteridine triphosphate hydrolase (EC 3.5.4.16), encoded by folE.
- 3 H2O + 7,8-Dihydroneopterin 3'-triphosphate → 3 Phosphate + 3 H+ + Dihydroneopterin in the cytosol. 2-Amino-4-hydroxy-6-(erythro-1,2,3-trihydroxypropyl) dihydropteridine triphosphate phosphohydrolase (alkaline optimum) (EC 3.1.3.1), encoded by A3K91_RS06525.
- Dihydroneopterin ⇌ Glycolaldehyde + 6-hydroxymethyl dihydropterin in the cytosol. 2-amino-4-hydroxy-6-(D-erythro-1,2,3-trihydroxypropyl)-7,8-dihydropteridine glycolaldehyde-lyase (EC 4.1.2.25), encoded by folB.
- ATP + 6-hydroxymethyl dihydropterin ⇌ AMP + H+ + 2-Amino-4-hydroxy-6-hydroxymethyl-7-8-dihydropteridinediphosphate in the cytosol. ATP:2-amino-4-hydroxy-6-hydroxymethyl-7,8-dihydropteridine 6'-pyrophosphotransferase (EC 2.7.6.3), encoded by folK.

Subsystem: Folate biosynthesis